One subsystem of EMBL GEMs Ruminococcus torques ATCC 27756, a genome-scale metabolic model of Ruminococcus torques ATCC 27756: 10 reactions and 11 genes.
The model file names no subsystems; reactions are grouped by the subsystem or pathway that their identifiers have in BiGG, VMH, KEGG or MetaCyc, so a group may be only a fragment of its pathway.

1. Aspartate kinase, EC 2.7.2.4
   L-Aspartate + ATP ⇌ 4-Phospho-L-aspartate + ADP  (cytosol)
   Genes: WP_009242662.1

2. L-allo-threonine dehydrogenase, EC 1.1.1.381
   L-Allo-threonine + NADP+ ⇌ L-2-Amino-3-oxobutanoate + H+ + NADPH  (cytosol)
   Genes: WP_004845088.1

3. Diaminopimelate epimerase, EC 5.1.1.7
   LL-2,6-Diaminoheptanedioate ⇌ Meso-2,6-Diaminoheptanedioate  (cytosol)
   Genes: WP_004846831.1

4. Diaminopimelate decarboxylase, EC 4.1.1.20
   Meso-2,6-Diaminoheptanedioate + H+ → CO2 + L-Lysine  (cytosol)
   Genes: WP_004846396.1

5. Lysine decarboxylase, EC 4.1.1.18
   H+ + L-Lysine → 1,5-Diaminopentane + CO2  (cytosol)
   Genes: WP_004845981.1

6. Homoserine dehydrogenase (NADPH), EC 1.1.1.3
   L-Homoserine + NADP+ ⇌ L-Aspartate 4-semialdehyde + H+ + NADPH  (cytosol)
   Genes: WP_004846135.1 or WP_004846471.1

7. Dihydrodipicolinate synthase
   L-Aspartate 4-semialdehyde + Pyruvate → 2,3-Dihydrodipicolinate + H+ + 2 H2O  (cytosol)
   Genes: WP_004846066.1

8. Dihydrodipicolinate reductase (NADPH), EC 1.3.1.26
   2,3-Dihydrodipicolinate + H+ + NADPH → NADP+ + 2,3,4,5-Tetrahydrodipicolinate  (cytosol)
   Genes: WP_004846482.1

9. Succinyldiaminopimelate transaminase, EC 2.6.1.17
   2-Oxoglutarate + N-Succinyl-LL-2,6-diaminoheptanedioate ⇌ L-Glutamate + N-Succinyl-2-L-amino-6-oxoheptanedioate  (cytosol)
   Genes: WP_009242192.1

10. Threonine synthase, EC 4.2.3.1
   H2O + O-Phospho-L-homoserine → Phosphate + L-Threonine  (cytosol)
   Genes: WP_004847161.1

Genes: WP_009242662.1, WP_004845088.1, WP_004846396.1, WP_004846831.1, WP_004846482.1, WP_004846066.1, WP_004846135.1, WP_004846471.1, WP_004845981.1, WP_009242192.1, WP_004847161.1

Subsystem: Threonine and Lysine Metabolism